Pseudomonas aeruginosa UCBPP-PA14 ABTGC (ccomee/python-file): Propanoate metabolism
Organism: Pseudomonas aeruginosa UCBPP-PA14
6 reactions and 12 genes.

1. Succinyl-CoA synthetase (ADP-forming) (rxn00285), EC 6.2.1.4, 6.2.1.5
   ADP + Phosphate + Succinyl-CoA → ATP + CoA + Succinate  (cytosol)
   Genes: sucC [PA14_43950] and sucD [PA14_43940]

2. Acetyl-CoA carboxylase (rxn00533), EC 6.4.1.2
   ATP + Acetyl-CoA + H2CO3 → ADP + Phosphate + H+ + Malonyl-CoA  (cytosol)
   Genes: accA [PA14_17270] and accB [PA14_64100] and accC [PA14_64110] and accD [PA14_23860]

3. Propanoate:CoA ligase (AMP-forming) (rxn00986), EC 6.2.1.1, 6.2.1.17
   ATP + Propionate → PPi + Propionyladenylate  (cytosol)
   Genes: acsB [PA14_62630] or acsA [PA14_52800] or acsL [PA14_18150] or PA14_31500

4. Propinol adenylate:CoA ligase (AMP-forming) (rxn00675), EC 6.2.1.1, 6.2.1.17
   CoA + Propionyladenylate → AMP + Propionyl-CoA  (cytosol)
   Genes: acsB [PA14_62630] or acsA [PA14_52800] or acsL [PA14_18150] or PA14_31500

5. Phosphate acetyltransferase (rxn00670), EC 2.3.1.8
   Phosphate + Propionyl-CoA → CoA + Propionyl phosphate  (cytosol)
   Genes: pta [PA14_53480]
   Note: LJD 2/3/20 - opened reaction bounds

6. Propionate kinase (rxn00985), EC 2.7.2.1, 2.7.2.15
   ADP + Propionyl phosphate → ATP + H+ + Propionate  (cytosol)
   Genes: ackA [PA14_53470]
   Note: LJD 2/3/20 - opened reaction bounds. No KEGG PA14 evidence for 2.7.2.15 but is evidence for 2.7.2.1

Genes: acsB, acsA, acsL, PA14_31500, sucC, sucD, accA, accB, accC, accD, pta, ackA